A KEGG organism pathway
Organism: Buchnera aphidicola JF99 (Acyrthosiphon pisum) (Prokaryotes > Bacteria > Enterobacteria > Buchnera)
The steps and any description are KEGG's general ones. This genome's genes are matched to them by orthology.

[Genes]
* CWS_00255: serine acetyltransferase [K00640; EC 2.3.1.30]

The pathway described above: Exopolysaccharide biosynthesis - Buchnera aphidicola JF99 (Acyrthosiphon pisum)
KEGG pathway bajc00543
Class: Metabolism > Glycan biosynthesis and metabolism
